Arginine and proline metabolism - Campylobacter jejuni subsp. jejuni 35925B2
KEGG pathway cjq00330
Organism: Campylobacter jejuni subsp. jejuni 35925B2 (Prokaryotes > Bacteria > Campylobacterota > Campylobacter)
The steps and any description are KEGG's general ones. This genome's genes are matched to them by orthology.
Class: Metabolism > Amino acid metabolism

Proline biosynthesis, glutamate => proline (module M00015, complete in this genome):
(1) L-Glutamate => L-Glutamyl 5-phosphate. ATP + L-Glutamate <=> ADP + L-Glutamyl 5-phosphate (R00239, EC 2.7.2.11). Catalysed by glutamate 5-kinase: proB (UC78_0099).
(2) L-Glutamyl 5-phosphate => L-Glutamate 5-semialdehyde. L-Glutamate 5-semialdehyde + Orthophosphate + NADP+ <=> L-Glutamyl 5-phosphate + NADPH + H+ (R03313, EC 1.2.1.41). Catalysed by glutamate-5-semialdehyde dehydrogenase: proA (UC78_0542).
(3) L-Glutamate 5-semialdehyde <=> (S)-1-Pyrroline-5-carboxylate. L-Glutamate 5-semialdehyde <=> (S)-1-Pyrroline-5-carboxylate + H2O (R03314). Non-enzymatic.
(4) (S)-1-Pyrroline-5-carboxylate <=> L-Proline. L-Proline + NADP+ <=> (S)-1-Pyrroline-5-carboxylate + NADPH + H+ (R01251, EC 1.5.1.2). Catalysed by pyrroline-5-carboxylate reductase: proC (UC78_1034).

Proline degradation, proline => glutamate (module M00970, complete in this genome):
(1) L-Proline => (S)-1-Pyrroline-5-carboxylate. L-Proline + Quinone <=> (S)-1-Pyrroline-5-carboxylate + Hydroquinone (R01253, EC 1.5.5.2). Catalysed by RHH-type transcriptional regulator, proline utilization regulon repressor / proline dehydrogenase / delta 1-pyrroline-5-carboxylate dehydrogenase: putA (UC78_1435).
(2) (S)-1-Pyrroline-5-carboxylate <=> L-Glutamate 5-semialdehyde. L-Glutamate 5-semialdehyde <=> (S)-1-Pyrroline-5-carboxylate + H2O (R03314). Non-enzymatic.
(3) L-Glutamate 5-semialdehyde => L-Glutamate. L-Glutamate 5-semialdehyde + NADP+ + H2O <=> L-Glutamate + NADPH + H+ (R13148, EC 1.2.1.88). Catalysed by RHH-type transcriptional regulator, proline utilization regulon repressor / proline dehydrogenase / delta 1-pyrroline-5-carboxylate dehydrogenase: putA.

Further reactions:
- L-Arginine => Agmatine. L-Arginine <=> Agmatine + CO2 (R00566, EC 4.1.1.19). Catalysed by arginine decarboxylase: speA (UC78_0727).
- (S)-1-Pyrroline-5-carboxylate <=> L-Proline. L-Proline + NAD+ <=> (S)-1-Pyrroline-5-carboxylate + NADH + H+ (R01248, EC 1.5.1.2). Catalysed by pyrroline-5-carboxylate reductase: proC.
- Agmatine => N-Carbamoylputrescine. Agmatine + H2O <=> N-Carbamoylputrescine + Ammonia (R01416, EC 3.5.3.12). Catalysed by agmatine deiminase: aguA (UC78_0912).
- N-Carbamoylputrescine => Putrescine. N-Carbamoylputrescine + H2O <=> Putrescine + CO2 + Ammonia (R01152, EC 3.5.1.53). Catalysed by N-carbamoylputrescine amidase: UC78_0910.
- Carboxyspermidine => Spermidine. Carboxyspermidine <=> Spermidine + CO2 (R09081, EC 4.1.1.96). Catalysed by carboxynorspermidine decarboxylase: nspC (UC78_1447).
- N1-[(S)-3-amino-3-carboxypropyl]agmatine => N1-(3-Aminopropyl)agmatine. N1-[(S)-3-amino-3-carboxypropyl]agmatine <=> N1-(3-Aminopropyl)agmatine + CO2 (R13284, EC 4.1.1.127). Catalysed by carboxyaminopropylagmatine decarboxylase: nspC.
- L-Glutamate 5-semialdehyde => L-Glutamate. L-Glutamate 5-semialdehyde + NAD+ + H2O <=> L-Glutamate + NADH + H+ (R00245, EC 1.2.1.88). Catalysed by RHH-type transcriptional regulator, proline utilization regulon repressor / proline dehydrogenase / delta 1-pyrroline-5-carboxylate dehydrogenase: putA.
- (S)-1-Pyrroline-5-carboxylate => L-Glutamate. (S)-1-Pyrroline-5-carboxylate + NAD+ + 2 H2O <=> L-Glutamate + NADH + H+ (R00707, EC 1.2.1.88). Catalysed by RHH-type transcriptional regulator, proline utilization regulon repressor / proline dehydrogenase / delta 1-pyrroline-5-carboxylate dehydrogenase: putA.
- L-1-Pyrroline-3-hydroxy-5-carboxylate => Hydroxyproline. Hydroxyproline + NAD+ <=> L-1-Pyrroline-3-hydroxy-5-carboxylate + NADH + H+ (R03291, EC 1.5.1.2). Catalysed by pyrroline-5-carboxylate reductase: proC.
- L-1-Pyrroline-3-hydroxy-5-carboxylate => Hydroxyproline. Hydroxyproline + NADP+ <=> L-1-Pyrroline-3-hydroxy-5-carboxylate + NADPH + H+ (R03293, EC 1.5.1.2). Catalysed by pyrroline-5-carboxylate reductase: proC.
- L-4-Hydroxyglutamate semialdehyde => L-erythro-4-Hydroxyglutamate. L-erythro-4-Hydroxyglutamate + NADH + H+ <=> L-4-Hydroxyglutamate semialdehyde + NAD+ + H2O (R05051, EC 1.2.1.88). Catalysed by RHH-type transcriptional regulator, proline utilization regulon repressor / proline dehydrogenase / delta 1-pyrroline-5-carboxylate dehydrogenase: putA.
- L-erythro-4-Hydroxyglutamate => (4R)-4-Hydroxy-2-oxoglutarate. L-erythro-4-Hydroxyglutamate + 2-Oxoglutarate <=> (4R)-4-Hydroxy-2-oxoglutarate + L-Glutamate (R05052, EC 2.6.1.1). Catalysed by aspartate aminotransferase: UC78_0725.
- L-1-Pyrroline-3-hydroxy-5-carboxylate => L-erythro-4-Hydroxyglutamate. L-1-Pyrroline-3-hydroxy-5-carboxylate + NAD+ + 2 H2O <=> L-erythro-4-Hydroxyglutamate + NADH + H+ (R04444, EC 1.2.1.88). Catalysed by RHH-type transcriptional regulator, proline utilization regulon repressor / proline dehydrogenase / delta 1-pyrroline-5-carboxylate dehydrogenase: putA.
- L-1-Pyrroline-3-hydroxy-5-carboxylate => L-erythro-4-Hydroxyglutamate. L-1-Pyrroline-3-hydroxy-5-carboxylate + NADP+ + 2 H2O <=> L-erythro-4-Hydroxyglutamate + NADPH + H+ (R04445, EC 1.2.1.88). Catalysed by RHH-type transcriptional regulator, proline utilization regulon repressor / proline dehydrogenase / delta 1-pyrroline-5-carboxylate dehydrogenase: putA.
- Carboxynorspermidine => Norspermidine. Carboxynorspermidine <=> Norspermidine + CO2 (R09082, EC 4.1.1.96). Catalysed by carboxynorspermidine decarboxylase: nspC.

Modules complete in this genome:
- Proline biosynthesis, glutamate => proline (M00015)
- Proline degradation, proline => glutamate (M00970)
